AGORA2 Helicobacter pylori GAM119Bi: Biotin metabolism
Organism: Helicobacter pylori GAM119Bi
8 reactions and 7 genes.
Reactions are grouped by the subsystem they have in other AGORA2 strains.

1. 8-amino-7-oxononanoate synthase, EC 2.3.1.47
   L-alanine + H+ + Pimeloyl-CoA <-> 8-Amino-7-oxononanoate + CO2 + CoA  (cytoplasm)

2. adenosylmethionine-8-amino-7-oxononanoate transaminase, EC 2.6.1.62
   8-Amino-7-oxononanoate + S-Adenosyl-L-methionine <-> S-Adenosyl-4-methylthio-2-oxobutanoate + 7,8-Diaminononanoate  (cytoplasm)
   Genes: 1159028.3.219.peg

3. dethiobiotin synthase, EC 6.3.3.3
   ATP + CO2 + 7,8-Diaminononanoate -> ADP + Dethiobiotin + 3 H+ + phosphate  (cytoplasm)
   Genes: 1159028.3.391.peg

4. Biotin synthase, EC 2.8.1.6
   S-Adenosyl-L-methionine + Dethiobiotin + Sulfur -> Biotin + 5-Deoxyadenosine + H+ + L-methionine  (cytoplasm)
   Genes: 1159028.3.265.peg

5. Biotin sulfoxide reductase, EC 1.-.-.-
   d-biotin d-sulfoxide + H+ + NADH -> Biotin + H2O + NAD+  (cytoplasm)
   Genes: HMPREF1400_RS05505

6. Biotin sulfoxide reductase, EC 1.-.-.-
   d-biotin d-sulfoxide + H+ + NADPH -> Biotin + H2O + NADP+  (cytoplasm)
   Genes: HMPREF1400_RS05505

7. biotin-carboxyl-carrier-protein:carbon-dioxide ligase (ADP-forming)
   Holocarboxylase (biotin covalent bound to Lys residue of apoC) + ATP + Bicarbonate -> ADP + Carboxybiotin-carboxyl-carrier protein + H+ + phosphate  (cytoplasm)
   Genes: unknown gene and HMPREF1400_RS10285 and HMPREF1400_RS10290 and unknown gene

8. Malonyl-CoA methyltransferase BioC, EC 2.1.1.197
   S-Adenosyl-L-methionine + Malonyl-CoA -> S-Adenosyl-L-homocysteine + Malonyl-CoA methyl ester  (cytoplasm)
   Genes: 1159028.3.1568_2.peg